Tricarboxylic acid cycle and glyoxylate/dicarboxylate metabolism in Homo sapiens
Subsystem of blankName (saracardoso/Metabolic_Models), a genome-scale metabolic model of Homo sapiens. It holds 47 reactions and 53 genes.

1. MAR04111, EC 1.1.1.42
   H+ + oxalosuccinate -> AKG + CO2  (cytosol)
   Genes: IDH1 or IDH2
   Evidence: PMID 16489927, 9866202
   KEGG R00268; MetaNetX MNXR105305

2. MAR04112, EC 1.1.1.42
   H+ + oxalosuccinate -> AKG + CO2  (mitochondria)
   Genes: IDH1 or IDH2
   Evidence: PMID 16489927, 9866202
   KEGG R00268; MetaNetX MNXR105305

3. MAR04209, EC 1.2.4.2
   AKG + H+ + thiamin-PP -> 3-carboxy-1-hydroxypropyl-ThPP + CO2  (mitochondria)
   Genes: OGDH or DHTKD1 or OGDHL
   Evidence: PMID 10676873, 3207422
   KEGG R00621; MetaNetX MNXR105310 Closed in the default model.

4. MAR06413, EC 1.2.4.2
   3-carboxy-1-hydroxypropyl-ThPP + lipoamide -> S-succinyldihydrolipoamide + thiamin-PP  (mitochondria)
   Genes: OGDH or DHTKD1 or OGDHL
   Evidence: PMID 10676873
   KEGG R03316; MetaNetX MNXR105357, MNXR108089 Closed in the default model.

5. MAR06414, EC 2.3.1.61
   CoA + S-succinyldihydrolipoamide <-> dihydrolipoamide + succinyl-CoA  (mitochondria)
   Genes: DLST
   Evidence: PMID 8076640, 9620315
   KEGG R02570; MetaNetX MNXR107585, MNXR95656

6. MAR03787, EC 2.8.3.5
   acetoacetate + succinyl-CoA -> acetoacetyl-CoA + succinate  (mitochondria)
   Genes: OXCT1 or OXCT2
   Evidence: PMID 8751852
   Rhea 25481, 25480; KEGG R00410; MetaNetX MNXR102148

7. MAR04147, EC 6.2.1.4
   CoA + GTP + succinate <-> GDP + Pi + succinyl-CoA  (mitochondria)
   Genes: (SUCLG1 and SUCLG2) or (SUCLA2 and SUCLG1)
   Evidence: PMID 2943604, 3422742, 3956747, 9765291
   Rhea 22123, 22120; KEGG R00432; MetaNetX MNXR104637

8. MAR04152, EC 6.2.1.5
   ADP + Pi + succinyl-CoA <-> ATP + CoA + succinate  (mitochondria)
   Genes: (SUCLG1 and SUCLG2) or (SUCLA2 and SUCLG1)
   Evidence: PMID 2943604, 3956747, 9765291
   Rhea 17664, 17661; KEGG R00405; MetaNetX MNXR104635

9. MAR04652, EC 1.3.5.1
   fumarate + ubiquinol <-> succinate + ubiquinone  (mitochondria)
   Genes: SDHA and SDHB and SDHC and SDHD
   Evidence: PMID 2843227
   KEGG R02164; MetaNetX MNXR107340

10. MAR08743, EC 1.3.5.1
   FADH2 + fumarate <-> FAD + succinate  (mitochondria)
   Genes: SDHA and SDHB and SDHC and SDHD
   KEGG R00408; MetaNetX MNXR99636

11. MAR05297, EC 1.2.4.2
   AKG + CoA + NAD+ -> CO2 + NADH + succinyl-CoA  (mitochondria)
   Genes: DLD and OGDH and DLST
   Evidence: PMID 18004749, 18206986, 3207422
   KEGG R08549; MetaNetX MNXR95655

12. MAR06411, EC 1.2.4.2
   AKG + H+ + lipoamide -> CO2 + S-succinyldihydrolipoamide  (mitochondria)
   Genes: OGDH or DHTKD1 or OGDHL
   Evidence: PMID 10676873
   KEGG R01700; MetaNetX MNXR107130, MNXR95657

13. MAR04113, EC 1.1.1.42
   H+ + oxalosuccinate -> AKG + CO2  (peroxisome)
   Genes: IDH1 or IDH2
   Evidence: PMID 16489927, 9866202
   KEGG R00268; MetaNetX MNXR105305

14. MAR04149, EC 2.3.3.8
   ATP + citrate + CoA -> acetyl-CoA + ADP + OAA + Pi  (cytosol)
   Genes: ACLY
   Evidence: PMID 1371749, 7417478
   Rhea 21162, 21160; KEGG R00352; MetaNetX MNXR95268

15. MAR04139, EC 1.1.1.37
   H+ + NADH + OAA -> malate + NAD+  (cytosol)
   Genes: MDH1 or MDH1B
   Evidence: PMID 6625603, 7305925
   KEGG R00342; MetaNetX MNXR101439 Closed in the default model.

16. MAR04408, EC 4.2.1.2
   fumarate + H2O <-> malate  (cytosol)
   Genes: FH
   Evidence: PMID 7287666
   KEGG R01082; MetaNetX MNXR99705

17. MAR04410, EC 4.2.1.2
   fumarate + H2O <-> malate  (mitochondria)
   Genes: FH
   Evidence: PMID 7287666
   KEGG R01082; MetaNetX MNXR99705

18. MAR04141, EC 1.1.1.37
   H+ + NADH + OAA <-> malate + NAD+  (mitochondria)
   Genes: MDH2
   Evidence: PMID 6625603, 7305925
   Rhea 21435, 21432; KEGG R00342; MetaNetX MNXR101439

19. MAR04454, EC 4.2.1.3
   citrate <-> isocitrate  (cytosol)
   Genes: ACO1 or IREB2
   Evidence: PMID 15263083, 16511074
   KEGG R01324; MetaNetX MNXR95384

20. MAR00710, EC 1.1.1.42
   isocitrate + NADP+ -> AKG + CO2 + NADPH  (cytosol)
   Genes: IDH1 or IDH2
   Evidence: PMID 10521434, 15173171
   KEGG R00267; MetaNetX MNXR100781

21. MAR04585, EC 1.1.1.42
   H+ + NADPH + oxalosuccinate <-> isocitrate + NADP+  (cytosol)
   Genes: IDH1 or IDH2
   Evidence: PMID 10521434, 16489927, 9866202
   KEGG R01899; MetaNetX MNXR105340

22. MAR04458, EC 4.2.1.3
   cis-aconitate + H2O <-> citrate  (mitochondria)
   Genes: ACO2 or ACO1
   Evidence: PMID 15263083, 16511074
   Rhea 10231, 10228; KEGG R01325; MetaNetX MNXR105321, MNXR95386

23. MAR04145, EC 2.3.3.1, 2.3.3.3
   citrate + CoA + H+ <-> acetyl-CoA + H2O + OAA  (mitochondria)
   Genes: CS
   Evidence: PMID 12549038
   Rhea 16848, 16845; KEGG R00351; MetaNetX MNXR96920

24. MAR04456, EC 4.2.1.3
   citrate <-> isocitrate  (mitochondria)
   Genes: ACO2 or ACO1
   Evidence: PMID 15263083, 16511074
   KEGG R01324; MetaNetX MNXR95384

25. MAR03957, EC 1.1.1.41
   isocitrate + NAD+ -> AKG + CO2 + NADH  (mitochondria)
   Genes: IDH3G or IDH3B or IDH3A
   KEGG R00709; MetaNetX MNXR100782

26. MAR03958, EC 1.1.1.42
   isocitrate + NADP+ -> AKG + CO2 + NADPH  (mitochondria)
   Genes: IDH1 or IDH2
   KEGG R00267; MetaNetX MNXR100781

27. MAR04586, EC 1.1.1.42
   H+ + NADPH + oxalosuccinate <-> isocitrate + NADP+  (mitochondria)
   Genes: IDH1 or IDH2
   Evidence: PMID 10521434, 16489927, 9866202
   KEGG R01899; MetaNetX MNXR105340

28. MAR04588, EC 1.1.1.42
   H+ + NADH + oxalosuccinate <-> isocitrate + NAD+  (mitochondria)
   Genes: IDH1 or IDH2
   Evidence: PMID 10521434, 16489927, 18484410, 9866202
   MetaNetX MNXR105341

29. MAR04589, EC 4.2.1.3
   cis-aconitate + H2O <-> isocitrate  (mitochondria)
   Genes: ACO2 or ACO1
   Evidence: PMID 15263083, 16511074
   KEGG R01900; MetaNetX MNXR105342, MNXR95387

30. MAR05294, EC 4.1.-.-
   citrate -> acetate + OAA  (mitochondria)
   Genes: CLYBL
   Evidence: PMID 11741334
   Rhea 10761, 10760; KEGG R00362; MetaNetX MNXR96731

31. MAR04465, EC 1.1.1.79, 1.1.1.81
   H+ + hydroxypyruvate + NADPH -> glycerate + NADP+  (cytosol)
   Genes: GRHPR
   Evidence: PMID 2689175, 4835376, 8120891, 9463747
   KEGG R01392; MetaNetX MNXR100336

32. MAR08781
   ATP + glycerate -> 2-phospho-D-glycerate + ADP + H+  (cytosol)
   KEGG R08572; MetaNetX MNXR100329 Closed in the default model.

33. MAR04587, EC 1.1.1.42
   H+ + NADPH + oxalosuccinate <-> isocitrate + NADP+  (peroxisome)
   Genes: IDH1 or IDH2
   Evidence: PMID 10521434, 16489927, 9866202
   KEGG R01899; MetaNetX MNXR105340

34. MAR07706, EC 1.1.3.15
   glycolate + O2 -> glyoxalate + H2O2  (peroxisome)
   Genes: HAO1 or HAO2
   KEGG R00475; MetaNetX MNXR100338 Closed in the default model.

35. MAR07704, EC 1.1.3.15
   glyoxalate + H2O + O2 -> H+ + H2O2 + oxalate  (peroxisome)
   Genes: HAO1 or HAO2
   KEGG R00466; MetaNetX MNXR100305 Closed in the default model.

36. MAR08772, EC 2.7.1.3
   ATP + D-xylulose -> ADP + D-xylulose-1-phosphate + H+  (cytosol)
   Genes: KHK
   MetaNetX MNXR100937

37. MAR08773, EC 4.1.2.13
   D-xylulose-1-phosphate <-> DHAP + glycolaldehyde  (cytosol)
   Genes: ALDOC or ALDOB or ALDOA or LOC112694756
   KEGG R01785; MetaNetX MNXR99465

38. MAR08775, EC 1.2.1.4, 1.2.1.5
   glycolaldehyde + H2O + NAD+ -> glycolate + 2 H+ + NADH  (cytosol)
   Genes: ALDH3B1 or ALDH3A2 or ALDH3A1 or ALDH3B2 or ALDH9A1 or ALDH7A1 or ALDH1A3
   Rhea 20002, 20001; KEGG R01333; MetaNetX MNXR100065

39. MAR08774
   H+ + hydroxypyruvate -> CO2 + glycolaldehyde  (cytosol)
   KEGG R01393; MetaNetX MNXR100700 Closed in the default model.

40. MAR08777
   H+ + hydroxypyruvate -> CO2 + glycolaldehyde  (mitochondria)
   KEGG R01393; MetaNetX MNXR100700 Closed in the default model.

41. MAR08778, EC 1.2.1.3
   glycolaldehyde + H2O + NAD+ -> glycolate + 2 H+ + NADH  (mitochondria)
   Genes: ALDH3A2 or ALDH2 or ALDH1B1 or ALDH9A1 or ALDH7A1
   Rhea 20002, 20001; KEGG R01333; MetaNetX MNXR100064 Closed in the default model.

42. MAR08779
   glyoxalate + H+ + NADPH -> glycolate + NADP+  (mitochondria)
   Genes: GRHPR
   KEGG R00465; MetaNetX MNXR100332

43. MAR08780, EC 1.1.1.27
   glyoxalate + H2O + NAD+ -> 2 H+ + NADH + oxalate  (cytosol)
   Genes: LDHB or UEVLD or LDHC or LDHAL6A or LDHD or LDHAL6B
   MetaNetX MNXR100304

44. MAR08782, EC 1.1.1.79, 1.1.1.81
   H+ + hydroxypyruvate + NADH -> glycerate + NAD+  (cytosol)
   Genes: GRHPR
   KEGG R01388; MetaNetX MNXR100325, MNXR100701

45. Hydroxypyruvate Reductase (NADH) (MAR01453), EC 1.1.1.27
   3 H+ + 2 hydroxypyruvate + NADH -> NAD+ + 2 (S)-Glycerate  (cytosol)
   Genes: (LDHB and LDHA) or LDHB or LDHA or LDHC or LDHAL6A or LDHD or LDHAL6B
   Evidence: PMID 14635115, 5635456
   MetaNetX MNXR100701

46. Malate Dehydrogenase, Peroxisomal (MAR08981)
   NAD+ + malate <-> H+ + NADH + OAA  (peroxisome)
   Evidence: PMID 17173541
   MetaNetX MNXR101439

47. Citrate Lyase (MAR11421), EC 4.1.3.6
   citrate -> acetate + OAA  (cytosol)
   Genes: CLYBL
   Evidence: PMID 11741334
   Rhea 10761, 10760; MetaNetX MNXR96731